Glycolysis / Gluconeogenesis in an organism or community that the file does not name
Subsystem of 428_or_mb1_mdr_rdr_dp_mb2_lib_bz_fix (JorgeAEP/JorgeEspejel_MasterThesis), a genome-scale metabolic model of an organism or community that the file does not name. It holds 20 reactions and 28 genes.
The model file names no subsystems; reactions are grouped by the subsystem or pathway that their identifiers have in BiGG, VMH, KEGG or MetaCyc, so a group may be only a fragment of its pathway.

reaction | equation | compartment | EC | gene rule | PMID
Alcohol dehydrogenase (ethanol, NADP) | Ethanol + NADP+ <-> Acetaldehyde + H+ + NADPH | cytosol | 1.1.1.1, 1.1.1.184, 1.1.1.2, 1.1.1.21, 1.1.1.71 | IHNGAE_02656 | -
Enolase | D-Glycerate 2-phosphate <-> H2O + Phosphoenolpyruvate | cytosol | 4.2.1.11 | IHNGAE_03855 or IHNGAE_03886 | -
Pyruvate kinase | ADP + H+ + Phosphoenolpyruvate -> ATP + Pyruvate | cytosol | 2.7.1.40 | IHNGAE_00050 or IHNGAE_03856 or IHNGAE_04042 | -
L-lactate dehydrogenase | L-Lactate + NAD+ <-> H+ + NADH + Pyruvate | cytosol | 1.1.1.27 | IHNGAE_04099 | -
Pyruvate dehydrogenase | CoA + NAD+ + Pyruvate -> Acetyl-CoA + CO2 + NADH | cytosol | 1.2.1.51, 1.2.4.1, 1.8.1.4, 2.3.1.12 | IHNGAE_02931 or (IHNGAE_02931 and IHNGAE_03225) or (IHNGAE_02931 and IHNGAE_02932 and IHNGAE_02933) | -
Phosphoenolpyruvate synthase | ATP + H2O + Pyruvate -> AMP + 2 H+ + Phosphoenolpyruvate + Phosphate | cytosol | 2.7.9.2 | IHNGAE_03773 | -
Fructose-bisphosphate aldolase | D-Fructose 1,6-bisphosphate <-> Dihydroxyacetone phosphate + Glyceraldehyde 3-phosphate | cytosol | 4.1.2.13 | IHNGAE_00046 or IHNGAE_02813 | -
Triose-phosphate isomerase | Dihydroxyacetone phosphate <-> Glyceraldehyde 3-phosphate | cytosol | 5.3.1.1 | IHNGAE_03950 | -
Glyceraldehyde-3-phosphate dehydrogenase | Glyceraldehyde 3-phosphate + NAD+ + Phosphate <-> 3-Phospho-D-glyceroyl phosphate + H+ + NADH | cytosol | 1.2.1.12, 1.2.1.59 | IHNGAE_00059 | -
Glyceraldehyde-3-phosphate dehydrogenase (NAD(P)+) (phosphorylating) | 3-Phospho-D-glyceroyl phosphate + H+ + NADPH -> Glyceraldehyde 3-phosphate + NADP+ + Phosphate | cytosol | 1.2.1.13, 1.2.1.59 | IHNGAE_02407 | -
GD3P2 | Glyceraldehyde 3-phosphate + H2O + NADP+ -> 3-Phospho-D-glycerate + 2 H+ + NADPH | cytosol | - | IHNGAE_02407 | -
Phosphoglycerate kinase | 3-Phospho-D-glycerate + ATP <-> 3-Phospho-D-glyceroyl phosphate + ADP | cytosol | 2.7.2.3 | IHNGAE_00235 | -
Phosphoglycerate mutase | D-Glycerate 2-phosphate <-> 3-Phospho-D-glycerate | cytosol | 5.4.2.1, 5.4.2.11, 5.4.2.12 | IHNGAE_01129 or IHNGAE_01586 or IHNGAE_04356 | -
Fructose-bisphosphatase | D-Fructose 1,6-bisphosphate + H2O -> D-Fructose 6-phosphate + Phosphate | cytosol | 3.1.3.11 | IHNGAE_02573 | -
Glucose 6 phosphate isomerase | Beta D glucose 6 phosphate <-> D-Fructose 6-phosphate | cytosol | 5.3.1.9 | IHNGAE_01382 | -
Glucose-6-phosphate isomerase | D-Glucose 6-phosphate <-> D-Fructose 6-phosphate | cytosol | 5.3.1.9 | IHNGAE_01382 | -
Aldose 1-epimerase (glucose) | D-Glucose (glc__bD_c) <-> D-Glucose (glc__D_c) | cytosol | - | IHNGAE_04444 | -
Hexokinase (D-glucose:ATP) | ATP + D-Glucose -> ADP + D-Glucose 6-phosphate + H+ | cytosol | 2.7.1.1, 2.7.1.2 | IHNGAE_01379 or IHNGAE_02472 | -
Glucose-1-phosphate adenylyltransferase | ATP + D-Glucose 1-phosphate + H+ -> ADPglucose + Diphosphate | cytosol | 2.7.7.27 | IHNGAE_01819 | -
Phosphoenolpyruvate carboxykinase (GTP) | GTP + Oxaloacetate -> CO2 + GDP + Phosphoenolpyruvate | cytosol | 4.1.1.32 | IHNGAE_00588 | -

Genes: IHNGAE_02656, IHNGAE_03855, IHNGAE_03886, IHNGAE_00046, IHNGAE_02813, IHNGAE_02573, IHNGAE_01382, IHNGAE_04444, IHNGAE_00059, IHNGAE_02407, IHNGAE_01819, IHNGAE_01379, IHNGAE_02472, IHNGAE_04099, IHNGAE_02931, IHNGAE_03225, IHNGAE_02932, IHNGAE_02933, IHNGAE_00588, IHNGAE_00235, IHNGAE_01129, IHNGAE_01586, IHNGAE_04356, IHNGAE_03773, IHNGAE_00050, IHNGAE_03856, IHNGAE_04042, IHNGAE_03950